1238993.3 (emmamglass/PATHGENN): Carbon fixation in photosynthetic organisms
Organism: Mycoplasmoides pneumoniae M129-B7
3 reactions and 2 genes.
The model file names no subsystems; reactions are grouped by the subsystem or pathway that their identifiers have in BiGG, VMH, KEGG or MetaCyc, so a group may be only a fragment of its pathway.
Identifiers like mpn:MPN082 are KEGG genes, often of other species, which seem to stand in for this genome's matching genes.

1. Transketolase, Putative (rxn31366_c), EC 2.2.1.1
   D-fructose-6-phosphate + Glyceraldehyde3-phosphate <-> D-Erythrose4-phosphate + D-Xylulose5-phosphate  (cytosol)
   Genes: mpn:MPN082

2. Sedoheptulose 1,7-Bisphosphate D-Glyceraldehyde-3-Phosphate-Lyase (rxn31868_c), EC 4.1.2.-, 4.1.2.13
   Glycerone-phosphate + D-Erythrose4-phosphate <-> Sedoheptulose 1,7-bisphosphate  (cytosol)
   Genes: mpn:MPN025

3. Sedoheptulose 1,7-bisphosphate 1-phosphohydrolase (rxn01345_c), EC 3.1.3.11, 3.1.3.37
   H2O + Sedoheptulose 1,7-bisphosphate -> Phosphate + Sedoheptulose7-phosphate  (cytosol)

Genes: mpn:MPN082, mpn:MPN025